One subsystem of 1095769.4 (emmamglass/ProbioticsAndWomensHealth), a genome-scale metabolic model of Noviherbaspirillum massiliense JC206: 9 reactions and 21 genes.
The model file names no subsystems; reactions are grouped by the subsystem or pathway that their identifiers have in BiGG, VMH, KEGG or MetaCyc, so a group may be only a fragment of its pathway.
Identifiers like dia:Dtpsy_1592 are KEGG genes, often of other species, which seem to stand in for this genome's matching genes.

1. cis-1,3-Dichloropropene chlorohydrolase, EC 3.8.1.5
   cis-1,3-Dichloropropene + H2O <=> H+ + Cl- + cis-3-Chloro-2-propene-1-ol  (cytosol)
   Genes: dia:Dtpsy_1592

2. 1,2-Dichloroethane halidohydrolase, EC 3.8.1.5
   Dutch liquid + H2O <=> 2-Chloroethanol + H+ + Cl-  (cytosol)
   Genes: dia:Dtpsy_1592

3. trans-1,3-Dichloropropene chlorohydrolase, EC 3.8.1.5
   trans-1,3-Dichloropropene + H2O <=> trans-3-Chloro-2-propene-1-ol + H+ + Cl-  (cytosol)
   Genes: dia:Dtpsy_1592

4. cis-3-Chloro-2-propene-1-ol:NAD+ oxidoreductase, EC 1.1.1.1
   cis-3-Chloro-2-propene-1-ol + NAD <=> cis-3-Chloroallyl aldehyde + NADH + H+  (cytosol)
   Genes: rpb:RPB_1148 or rpi:Rpic_0535 or bxe:Bxe_B2518 or nok:FAY22_07235 or ggh:GHH_c28510 or dhd:Dhaf_4212 or pact:CA264_20025 or trb:HB776_18375 or xom:XOO1325 or ctm:Cabther_A1652 or bcn:Bcen_4360 or trb:HB776_05105

5. rxn06890, EC 1.2.1.3
   H2O + cis-3-Chloroallyl aldehyde => cis-3-Chloroacrylic acid + 3 H+  (cytosol)
   Genes: bxe:Bxe_A0172 or masy:DPH57_24730 or ctt:CtCNB1_3907 or sld:T261_0279

6. Chloroacetaldehyde:NAD+ oxidoreductase, EC 1.2.1.-, 1.2.1.3
   2-Chloroethanal + H2O + NAD <=> Chloroacetic acid + NADH + 2 H+  (cytosol)
   Genes: bxe:Bxe_A0172 or masy:DPH57_24730 or ctt:CtCNB1_3907 or sld:T261_0279

7. Reduced Ferredoxin:Acetylene Oxidoreductase (Atp-Hydrolysing), EC 1.18.6.1
   Ethyne + H2O + ATP + H+ + Reducedferredoxin <=> Ethylene + ADP + Phosphate + Oxidizedferredoxin  (cytosol)
   Genes: tvi:Thivi_3647 or mae:Maeo_0506

8. ethylene oxide hydrolase, EC 3.3.2.10
   1,2-Ethanediol => Ethylene oxide + H2O  (cytosol)
   Genes: tbh:Tbon_07320

9. Formaldehyde dehydrogenase, EC 1.2.1.46
   H2O + NAD + Formaldehyde <=> NADH + Formate + 2 H+  (cytosol)
   Genes: lyt:DWG18_11770

Genes: rpb:RPB_1148, rpi:Rpic_0535, bxe:Bxe_B2518, nok:FAY22_07235, ggh:GHH_c28510, dhd:Dhaf_4212, pact:CA264_20025, trb:HB776_18375, xom:XOO1325, ctm:Cabther_A1652, bcn:Bcen_4360, trb:HB776_05105, dia:Dtpsy_1592, bxe:Bxe_A0172, masy:DPH57_24730, ctt:CtCNB1_3907, sld:T261_0279, tvi:Thivi_3647, mae:Maeo_0506, tbh:Tbon_07320, lyt:DWG18_11770

Subsystem: Chloroalkane and chloroalkene degradation